A KEGG organism pathway
Organism: Malus sylvestris (European crab apple) (Eukaryotes > Plants > Eudicots > Rose family) (part 6 of 13)
Derived from the reference map by orthology, which does not show that the pathway is active here.

[Reaction sequence 83 (genes listed for only part of it)]
2. UDP-3-O-(3-hydroxytetradecanoyl)-N-acetylglucosamine <=> UDP-3-O-(3-hydroxytetradecanoyl)-D-glucosamine. UDP-3-O-(3-hydroxytetradecanoyl)-N-acetylglucosamine + H2O <=> UDP-3-O-(3-hydroxytetradecanoyl)-D-glucosamine + Acetate (R04587, EC 3.5.1.108). Catalysed by UDP-3-O-[3-hydroxymyristoyl] N-acetylglucosamine deacetylase: 126596088.
3. UDP-3-O-(3-hydroxytetradecanoyl)-D-glucosamine <=> UDP-2,3-bis(3-hydroxytetradecanoyl)glucosamine. UDP-3-O-(3-hydroxytetradecanoyl)-D-glucosamine + (3R)-3-Hydroxytetradecanoyl-[acyl-carrier protein] <=> UDP-2,3-bis(3-hydroxytetradecanoyl)glucosamine + Acyl-carrier protein (R04550, EC 2.3.1.191). Catalysed by UDP-3-O-[3-hydroxymyristoyl] glucosamine N-acyltransferase: 126623040.
4. UDP-2,3-bis(3-hydroxytetradecanoyl)glucosamine <=> Lipid X. Reaction R04549. No gene is listed for this step.
5. UDP-2,3-bis(3-hydroxytetradecanoyl)glucosamine + Lipid X <=> Lipid A disaccharide. UDP-2,3-bis(3-hydroxytetradecanoyl)glucosamine + Lipid X <=> UDP + Lipid A disaccharide (R04606, EC 2.4.1.182). Catalysed by lipid-A-disaccharide synthase: LPXB (126581844).
6. Lipid A disaccharide <=> 2,3,2'3'-Tetrakis(3-hydroxytetradecanoyl)-D-glucosaminyl-1,6-beta-D-glucosamine 1,4'-bisphosphate. ATP + Lipid A disaccharide <=> ADP + 2,3,2'3'-Tetrakis(3-hydroxytetradecanoyl)-D-glucosaminyl-1,6-beta-D-glucosamine 1,4'-bisphosphate (R04657, EC 2.7.1.130). Catalysed by tetraacyldisaccharide 4'-kinase: LPXK (126588220).
7. 2,3,2'3'-Tetrakis(3-hydroxytetradecanoyl)-D-glucosaminyl-1,6-beta-D-glucosamine 1,4'-bisphosphate <=> 3-Deoxy-D-manno-octulosonyl-lipid IV(A). 2,3,2'3'-Tetrakis(3-hydroxytetradecanoyl)-D-glucosaminyl-1,6-beta-D-glucosamine 1,4'-bisphosphate + CMP-3-deoxy-D-manno-octulosonate <=> 3-Deoxy-D-manno-octulosonyl-lipid IV(A) + CMP (R04658, EC 2.4.99.12). Catalysed by 3-deoxy-D-manno-octulosonic-acid transferase: KDTA (126599383).
8. 3-Deoxy-D-manno-octulosonyl-lipid IV(A) <=> KDO2-lipid IVA. 3-Deoxy-D-manno-octulosonyl-lipid IV(A) + CMP-3-deoxy-D-manno-octulosonate <=> KDO2-lipid IVA + CMP (R05074, EC 2.4.99.13). Catalysed by 3-deoxy-D-manno-octulosonic-acid transferase: KDTA.
9. KDO2-lipid IVA <=> Lauroyl-KDO2-lipid IV(A). Reaction R05146. No gene is listed for this step.
10. Lauroyl-KDO2-lipid IV(A) <=> KDO2-lipid A. Reaction R05075. No gene is listed for this step.

[Reaction sequence 84 (genes listed for only part of it)]
1. 1-Phosphatidyl-D-myo-inositol <=> (GlcNAc)1 (Ino-P)1. UDP-N-acetyl-D-glucosamine + 1-Phosphatidyl-D-myo-inositol <=> UDP + G00143 (R05916, EC 2.4.1.198). Catalysed by phosphatidylinositol N-acetylglucosaminyltransferase subunit A: 126591583; phosphatidylinositol N-acetylglucosaminyltransferase subunit H: 126609228; phosphatidylinositol N-acetylglucosaminyltransferase subunit Q: LOC126592649 (126592649), LOC126599447 (126599447); phosphatidylinositol N-acetylglucosaminyltransferase subunit P: 126627853; dolichol phosphate-mannose biosynthesis regulatory protein: 126607219, 126625680.
2. (GlcNAc)1 (Ino-P)1 <=> (GlcN)1 (Ino-P)1. G00143 + H2O <=> G00144 + Acetate (R05917, EC 3.5.1.89). Catalysed by N-acetylglucosaminylphosphatidylinositol deacetylase: LOC126607476 (126607476).
3. (GlcN)1 (Ino-P)1 <=> (GlcN)1 (Ino(acyl)-P)1. Reaction R05918. No gene is listed for this step.
4. (GlcN)1 (Ino(acyl)-P)1 <=> (GlcN)1 (Ino(acyl)-P)1 (Man)1. Dolichyl phosphate D-mannose + G00145 <=> Dolichyl phosphate + G00146 (R05919, EC 2.4.1.-). Catalysed by GPI mannosyltransferase 1 subunit M: 126624636; GPI mannosyltransferase 1 subunit X: 126625880.
5. (GlcN)1 (Ino(acyl)-P)1 (Man)1 <=> (GlcN)1 (Ino(acyl)-P)1 (Man)2. Reaction R12350. No gene is listed for this step.
6. (GlcN)1 (Ino(acyl)-P)1 (Man)2 <=> (GlcN)1 (Ino(acyl)-P)1 (Man)2 (EtN)1 (P)1. G13128 + Phosphatidylethanolamine <=> G00148 + 1,2-Diacyl-sn-glycerol (R12351, EC 2.7.-.-). Catalysed by GPI ethanolamine phosphate transferase 1: LOC126583584 (126583584), LOC126610615 (126610615).
7. (GlcN)1 (Ino(acyl)-P)1 (Man)2 (EtN)1 (P)1 <=> (GlcN)1 (Ino(acyl)-P)1 (Man)3 (EtN)1 (P)1. Dolichyl phosphate D-mannose + G00148 <=> Dolichyl phosphate + G00149 (R05922, EC 2.4.1.-). Catalysed by GPI mannosyltransferase 3: 126596796.
8. (GlcN)1 (Ino(acyl)-P)1 (Man)3 (EtN)1 (P)1 <=> (GlcN)1 (Ino(acyl)-P)1 (Man)3 (EtN)2 (P)2. Phosphatidylethanolamine + G00149 <=> 1,2-Diacyl-sn-glycerol + G13044 (R08107, EC 2.7.-.-). Catalysed by GPI ethanolamine phosphate transferase 2/3 subunit F: LOC126593459 (126593459).
9. (GlcN)1 (Ino(acyl)-P)1 (Man)3 (EtN)2 (P)2 <=> (GlcN)1 (Ino(acyl)-P)1 (Man)3 (EtN)3 (P)3. Phosphatidylethanolamine + G13044 <=> 1,2-Diacyl-sn-glycerol + G13152 (R12702, EC 2.7.-.-). Catalysed by GPI ethanolamine phosphate transferase 2/3 subunit F: LOC126593459; ethanolamine phosphate transferase 2 subunit G: 126603053.

[Reaction sequence 85 (genes listed for only part of it)]
1. AMP <=> IMP. AMP + H2O <=> IMP + Ammonia (R00181, EC 3.5.4.6). Catalysed by AMP deaminase: 126597029, 126619188.
2. IMP <=> Inosine. IMP + H2O <=> Inosine + Orthophosphate (R01126, EC 3.1.3.5). Catalysed by 5'/3'-nucleotidase: 126583145, 126597477, 126609388.
3. From the substrate of step 1: AMP <=> Adenosine. AMP + H2O <=> Adenosine + Orthophosphate (R00183, EC 3.1.3.5). Catalysed by 5'/3'-nucleotidase: 126583145, 126597477, 126609388.
4. Adenosine <=> Inosine. Reaction R01560. No gene is listed for this step.
5. Inosine <=> Hypoxanthine. Reaction R01863. No gene is listed for this step.
6. Hypoxanthine <=> Xanthine. Hypoxanthine + NAD+ + H2O <=> Xanthine + NADH + H+ (R01768, EC 1.17.1.4). Catalysed by xanthine dehydrogenase/oxidase: LOC126588952 (126588952), LOC126589823 (126589823), LOC126614755 (126614755). Alternatively: Hypoxanthine + Oxygen + H2O <=> Xanthine + Hydrogen peroxide (R01769, EC 1.17.3.2). Catalysed by xanthine dehydrogenase/oxidase: LOC126588952, LOC126589823, LOC126614755.
7. Xanthine <=> Urate. Xanthine + NAD+ + H2O <=> Urate + NADH + H+ (R02103, EC 1.17.1.4). Catalysed by xanthine dehydrogenase/oxidase: LOC126588952, LOC126589823, LOC126614755. Alternatively: Xanthine + H2O + Oxygen <=> Urate + Hydrogen peroxide (R02107, EC 1.17.3.2). Catalysed by xanthine dehydrogenase/oxidase: LOC126588952, LOC126589823, LOC126614755.

[Reaction sequence 86 (genes listed for only part of it)]
1. 4-Hydroxybenzoate + all-trans-Polyprenyl diphosphate <=> 4-Hydroxy-3-polyprenylbenzoate. all-trans-Polyprenyl diphosphate + 4-Hydroxybenzoate <=> 4-Hydroxy-3-polyprenylbenzoate + Diphosphate (R05000, EC 2.5.1.39). Catalysed by 4-hydroxybenzoate polyprenyltransferase: 126588831, 126588832, 126588833, 126603735.
2. 4-Hydroxy-3-polyprenylbenzoate <=> 3,4-Dihydroxy-5-polyprenylbenzoate. 4-Hydroxy-3-polyprenylbenzoate + 2 Reduced [2Fe-2S] ferredoxin + Oxygen + 2 H+ <=> 3,4-Dihydroxy-5-polyprenylbenzoate + 2 Oxidized [2Fe-2S] ferredoxin + H2O (R08770, EC 1.14.15.45). Catalysed by 4-hydroxy-3-polyprenylbenzoate 5-hydroxylase / 2-methoxy-6-polyprenylphenol 4-hydroxylase: 126598321, 126626869.
3. 3,4-Dihydroxy-5-polyprenylbenzoate <=> 3-Methoxy-4-hydroxy-5-polyprenylbenzoate. 3,4-Dihydroxy-5-polyprenylbenzoate + S-Adenosyl-L-methionine <=> 3-Methoxy-4-hydroxy-5-polyprenylbenzoate + S-Adenosyl-L-homocysteine (R08771, EC 2.1.1.114). Catalysed by polyprenyldihydroxybenzoate methyltransferase / 3-demethylubiquinol 3-O-methyltransferase: 126612054, 126634126.
4. 3-Methoxy-4-hydroxy-5-polyprenylbenzoate <=> 2-Polyprenyl-6-methoxyphenol. 3-Methoxy-4-hydroxy-5-polyprenylbenzoate <=> 2-Polyprenyl-6-methoxyphenol + CO2 (R08772, EC 4.1.1.130). Catalysed by 4-hydroxy-3-methoxy-5-polyprenylbenzoate decarboxylase: 126594982, 126607418.
5. 2-Polyprenyl-6-methoxyphenol <=> 2-Methoxy-6-all-trans-polyprenyl-1,4-benzoquinol. 2-Polyprenyl-6-methoxyphenol + 2 Reduced [2Fe-2S] ferredoxin + Oxygen + 2 H+ <=> 2-Methoxy-6-all-trans-polyprenyl-1,4-benzoquinol + 2 Oxidized [2Fe-2S] ferredoxin + H2O (R13426, EC 1.14.15.46). Catalysed by 4-hydroxy-3-polyprenylbenzoate 5-hydroxylase / 2-methoxy-6-polyprenylphenol 4-hydroxylase: 126598321, 126626869.
6. 2-Methoxy-6-all-trans-polyprenyl-1,4-benzoquinol <=> 5-Methoxy-2-methyl-3-(all-trans-polyprenyl)benzene-1,4-diol. S-Adenosyl-L-methionine + 2-Methoxy-6-all-trans-polyprenyl-1,4-benzoquinol <=> S-Adenosyl-L-homocysteine + 5-Methoxy-2-methyl-3-(all-trans-polyprenyl)benzene-1,4-diol (R09737, EC 2.1.1.201). Catalysed by 2-methoxy-6-polyprenyl-1,4-benzoquinol methylase: 126597002, 126616395.
7. 5-Methoxy-2-methyl-3-(all-trans-polyprenyl)benzene-1,4-diol => 2-Polyprenyl-3-methyl-6-methoxy-1,4-benzoquinone. Reaction R13456. No gene is listed for this step.
8. 2-Polyprenyl-3-methyl-6-methoxy-1,4-benzoquinone <=> 2-Polyprenyl-3-methyl-5-hydroxy-6-methoxy-1,4-benzoquinone. Reaction R13408. No gene is listed for this step.
9. 2-Polyprenyl-3-methyl-5-hydroxy-6-methoxy-1,4-benzoquinone <=> Ubiquinone. 2-Polyprenyl-3-methyl-5-hydroxy-6-methoxy-1,4-benzoquinone + S-Adenosyl-L-methionine <=> Ubiquinone + S-Adenosyl-L-homocysteine (R08781, EC 2.1.1.64). Catalysed by polyprenyldihydroxybenzoate methyltransferase / 3-demethylubiquinol 3-O-methyltransferase: 126612054, 126634126.

[Reaction sequence 87]
1. Propanoyl-CoA <=> Propenoyl-CoA. Propanoyl-CoA + Oxygen <=> Propenoyl-CoA + Hydrogen peroxide (R12356, EC 1.3.3.6). Catalysed by acyl-CoA oxidase: LOC126597486, LOC126604241, LOC126610360, LOC126619404, LOC126620013, LOC126623032.
2. Propenoyl-CoA <=> 3-Hydroxypropionyl-CoA. 3-Hydroxypropionyl-CoA <=> Propenoyl-CoA + H2O (R03045, EC 4.2.1.17). Catalysed by enoyl-CoA hydratase: ECHIA.
3. 3-Hydroxypropionyl-CoA <=> 3-Hydroxypropanoate. 3-Hydroxypropanoate + CoA <=> 3-Hydroxypropionyl-CoA + H2O (R03158, EC 3.1.2.4). Catalysed by 3-hydroxyisobutyryl-CoA hydrolase: LOC126581881 (126581881), LOC126595664 (126595664), LOC126604749 (126604749), LOC126611082 (126611082), LOC126627673 (126627673), 126628791, 126630202, LOC126630395 (126630395), LOC126631679 (126631679).
4. 3-Hydroxypropanoate <=> 3-Oxopropanoate. 3-Hydroxypropanoate + NAD+ <=> 3-Oxopropanoate + NADH + H+ (R01608, EC 1.1.1.59). Catalysed by 3-hydroxyisobutyrate/3-hydroxypropionate dehydrogenase: 126624827.
5. 3-Oxopropanoate <=> Acetyl-CoA. 3-Oxopropanoate + CoA + NAD+ <=> Acetyl-CoA + CO2 + NADH + H+ (R00705, EC 1.2.1.18, 1.2.1.27). Catalysed by malonate-semialdehyde dehydrogenase (acetylating) / methylmalonate-semialdehyde dehydrogenase: ALDH6B2 (126582090), 126604166. Alternatively: 3-Oxopropanoate + CoA + NADP+ <=> Acetyl-CoA + CO2 + NADPH + H+ (R00706, EC 1.2.1.18). Catalysed by malonate-semialdehyde dehydrogenase (acetylating) / methylmalonate-semialdehyde dehydrogenase: ALDH6B2, 126604166.

[Reaction sequence 88 (genes listed for only part of it)]
1. Xanthine <=> Urate. Reaction R02103 (LOC126588952, LOC126589823, LOC126614755), as in step 7 of reaction sequence 85. Alternatively: Reaction R02107 (LOC126588952, LOC126589823, LOC126614755), as in step 7 of reaction sequence 85.
2. Urate <=> 5-Hydroxyisourate. Urate + Oxygen + H2O <=> 5-Hydroxyisourate + Hydrogen peroxide (R02106, EC 1.7.3.3). Catalysed by urate oxidase: 126610121, 126629916.
3. 5-Hydroxyisourate <=> 5-Hydroxy-2-oxo-4-ureido-2,5-dihydro-1H-imidazole-5-carboxylate. 5-Hydroxyisourate + H2O <=> 5-Hydroxy-2-oxo-4-ureido-2,5-dihydro-1H-imidazole-5-carboxylate (R06601, EC 3.5.2.17). Catalysed by 5-hydroxyisourate hydrolase / 2-oxo-4-hydroxy-4-carboxy-5-ureidoimidazoline decarboxylase: 126629868.
4. 5-Hydroxy-2-oxo-4-ureido-2,5-dihydro-1H-imidazole-5-carboxylate <=> (S)-Allantoin. 5-Hydroxy-2-oxo-4-ureido-2,5-dihydro-1H-imidazole-5-carboxylate <=> (S)-Allantoin + CO2 (R06604, EC 4.1.1.97). Catalysed by 5-hydroxyisourate hydrolase / 2-oxo-4-hydroxy-4-carboxy-5-ureidoimidazoline decarboxylase: 126629868.
5. (S)-Allantoin <=> Allantoate. (S)-Allantoin + H2O <=> Allantoate (R02425, EC 3.5.2.5). Catalysed by allantoinase: 126587208, 126622363.
6. Allantoate <=> Urea. Reaction R02422. No gene is listed for this step.

[Reaction sequence 89 (genes listed for only part of it)]
1. L-Glutamate <=> N-Acetyl-L-glutamate. Reaction R00259. No gene is listed for this step.
2. N-Acetyl-L-glutamate <=> N-Acetyl-L-glutamate 5-phosphate. Reaction R02649 (NAGK), as in step 2 of reaction sequence 41.
3. N-Acetyl-L-glutamate 5-phosphate <=> N-Acetyl-L-glutamate 5-semialdehyde. Reaction R03443 (LOC126587317, LOC126620687), as in step 3 of reaction sequence 41.
4. N-Acetyl-L-glutamate 5-semialdehyde <=> N-Acetylornithine. Reaction R02283 (126586286), as in step 4 of reaction sequence 41.
5. N-Acetylornithine + Carbamoyl phosphate <=> N-Acetyl-L-citrulline. Reaction R07245. No gene is listed for this step.
6. N-Acetyl-L-citrulline <=> L-Citrulline. N-Acetyl-L-citrulline + H2O <=> Acetate + L-Citrulline (R09107, EC 3.5.1.16). Catalysed by acetylornithine deacetylase: 126626993.
7. L-Citrulline + L-Aspartate <=> N-(L-Arginino)succinate. ATP + L-Citrulline + L-Aspartate <=> AMP + Diphosphate + N-(L-Arginino)succinate (R01954, EC 6.3.4.5). Catalysed by argininosuccinate synthase: LOC126599462 (126599462), LOC126627364 (126627364), LOC126627366 (126627366).
8. N-(L-Arginino)succinate <=> L-Arginine + Fumarate. N-(L-Arginino)succinate <=> Fumarate + L-Arginine (R01086, EC 4.3.2.1). Catalysed by argininosuccinate lyase: 126593412, 126600082.

[Reaction sequence 90 (genes listed for only part of it)]
1. Glycine + NAD+ <=> ADP-5-ethyl-4-methylthiazole-2-carboxylate. NAD+ + Glycine + [Protein]-L-cysteine <=> ADP-5-ethyl-4-methylthiazole-2-carboxylate + Nicotinamide + [Protein]-dehydroalanine + 3 H2O (R10685, EC 2.4.2.60). Catalysed by cysteine-dependent adenosine diphosphate thiazole synthase: LOC126589528 (126589528), LOC126615015 (126615015).
2. ADP-5-ethyl-4-methylthiazole-2-carboxylate <=> 2-(2-Carboxy-4-methylthiazol-5-yl)ethyl phosphate. Reaction R10711. No gene is listed for this step.
3. New starting compound: Aminoimidazole ribotide <=> 4-Amino-2-methyl-5-(phosphooxymethyl)pyrimidine. Aminoimidazole ribotide + S-Adenosyl-L-methionine <=> 4-Amino-2-methyl-5-(phosphooxymethyl)pyrimidine + 5'-Deoxyadenosine + L-Methionine + Formate + CO (R03472, EC 4.1.99.17). Catalysed by phosphomethylpyrimidine synthase: 126615987.
4. 4-Amino-2-methyl-5-(phosphooxymethyl)pyrimidine <=> 4-Amino-5-hydroxymethyl-2-methylpyrimidine diphosphate. Reaction R04509 (TH1), as in step 3 of reaction sequence 50.
5. 4-Amino-5-hydroxymethyl-2-methylpyrimidine diphosphate + 2-(2-Carboxy-4-methylthiazol-5-yl)ethyl phosphate <=> Thiamin monophosphate. 4-Amino-5-hydroxymethyl-2-methylpyrimidine diphosphate + 2-(2-Carboxy-4-methylthiazol-5-yl)ethyl phosphate <=> Thiamin monophosphate + Diphosphate + CO2 (R10712, EC 2.5.1.3). Catalysed by hydroxymethylpyrimidine kinase / phosphomethylpyrimidine kinase / thiamine-phosphate diphosphorylase: TH1.
6. Thiamin monophosphate <=> Thiamine. Thiamin monophosphate + H2O <=> Thiamine + Orthophosphate (R02135, EC 3.1.3.100). Catalysed by ribosome biogenesis GTPase / thiamine phosphate phosphatase: 126596982, 126608030; thiamine phosphate phosphatase / amino-HMP aminohydrolase: LOC126594182 (126594182), LOC126620045 (126620045), LOC126624249 (126624249).
7. Thiamine <=> Thiamin diphosphate. Reaction R00619. No gene is listed for this step.

[Reaction sequence 91 (genes listed for only part of it)]
1. D-Glucose 1-phosphate <=> UDP-glucose. Reaction R00289 (126582157, 126603786, 126612505, USP, UGP3), as in step 1 of reaction sequence 38.
2. UDP-glucose <=> UDP-glucuronate. Reaction R00286 (LOC126595008, LOC126599619, LOC126601930, LOC126607081, LOC126619552, LOC126626309), as in step 1 of reaction sequence 66.
3. UDP-glucuronate <=> beta-D-Glucuronoside. Reaction R01383. No gene is listed for this step.
4. beta-D-Glucuronoside <=> D-Glucuronate. Reaction R01478. No gene is listed for this step.
5. D-Glucuronate <=> L-Gulonate. L-Gulonate + NADP+ <=> D-Glucuronate + NADPH + H+ (R01481, EC 1.1.1.2). Catalysed by alcohol dehydrogenase (NADP+): LOC126592248 (126592248), LOC126594185 (126594185), LOC126594187 (126594187), LOC126594188 (126594188), LOC126594190 (126594190), LOC126596157 (126596157), LOC126607648 (126607648), LOC126618550 (126618550), LOC126618552 (126618552).
6. L-Gulonate <=> L-Gulono-1,4-lactone. Reaction R02933. No gene is listed for this step.
7. L-Gulono-1,4-lactone => Ascorbate. L-Gulono-1,4-lactone + Oxygen <=> L-xylo-Hexulonolactone + Hydrogen peroxide (R03184, EC 1.1.3.8). Catalysed by L-gulonolactone oxidase: 126601846, 126627138, 126629799, 126631721. Then: Ascorbate <=> L-xylo-Hexulonolactone (R00647). Non-enzymatic. Alternatively: L-Gulono-1,4-lactone + Oxygen <=> Ascorbate + Hydrogen peroxide (R10053, EC 1.1.3.8). Catalysed by L-gulonolactone oxidase: 126601846, 126627138, 126629799, 126631721.

[Reaction sequence 92 (genes listed for only part of it)]
1. L-Valine <=> 3-Methyl-2-oxobutanoic acid. Reaction R01214 (126603243, BCAT3, 126605429, 126623297, 126623739, 126631593), as in step 5 of reaction sequence 24.
2. 3-Methyl-2-oxobutanoic acid <=> 2-Dehydropantoate. 5,10-Methylenetetrahydrofolate + 3-Methyl-2-oxobutanoic acid + H2O <=> Tetrahydrofolate + 2-Dehydropantoate (R01226, EC 2.1.2.11). Catalysed by 3-methyl-2-oxobutanoate hydroxymethyltransferase: 126630480.
3. 2-Dehydropantoate <=> (R)-Pantoate. Reaction R02472. No gene is listed for this step.
4. New starting compound: L-Aspartate <=> beta-Alanine. L-Aspartate <=> beta-Alanine + CO2 (R00489, EC 4.1.1.15). Catalysed by glutamate decarboxylase: 126599931, 126606622, 126626324, 126634280, 126634281.
5. (R)-Pantoate + beta-Alanine <=> Pantothenate. ATP + (R)-Pantoate + beta-Alanine <=> AMP + Diphosphate + Pantothenate (R02473, EC 6.3.2.1). Catalysed by pantoate--beta-alanine ligase: 126586185.

[Reaction sequence 93 (genes listed for only part of it)]
1. L-Methionine <=> S-Adenosyl-L-methionine. Reaction R00177 (LOC126582638, LOC126592468, LOC126594093, LOC126596202, LOC126607416, LOC126611319, LOC126618507, LOC126619494), as in step 1 of reaction sequence 11.
2. S-Adenosyl-L-methionine <=> Nicotianamine. 3 S-Adenosyl-L-methionine <=> 3 5'-Methylthioadenosine + Nicotianamine (R00075, EC 2.5.1.43). Catalysed by nicotianamine synthase: LOC126594154 (126594154), LOC126617673 (126617673).
3. Nicotianamine <=> 3''-Deamino-3''-oxonicotianamine. Reaction R07277. No gene is listed for this step.
4. 3''-Deamino-3''-oxonicotianamine <=> 2'-Deoxymugineic acid. 2'-Deoxymugineic acid + NAD+ <=> 3''-Deamino-3''-oxonicotianamine + NADH + H+ (R07141, EC 1.1.1.285). Catalysed by 3''-deamino-3''-oxonicotianamine reductase: 126600557. Alternatively: 2'-Deoxymugineic acid + NADP+ <=> 3''-Deamino-3''-oxonicotianamine + NADPH + H+ (R07142, EC 1.1.1.285). Catalysed by 3''-deamino-3''-oxonicotianamine reductase: 126600557.
5. 2'-Deoxymugineic acid <=> Mugineic acid. Reaction R07185. No gene is listed for this step.
6. Mugineic acid <=> 3-Epihydroxymugineic acid. Reaction R07186. No gene is listed for this step.
7. From the product of step 4: 2'-Deoxymugineic acid <=> 3-Epihydroxy-2'-deoxymugineic acid. Reaction R07187. No gene is listed for this step.
8. 3-Epihydroxy-2'-deoxymugineic acid <=> 3-Epihydroxymugineic acid. Reaction R12826. No gene is listed for this step.

[Reaction sequence 94 (genes listed for only part of it)]
1. 3-Methyl-2-oxobutanoic acid <=> 2-Dehydropantoate. Reaction R01226 (126630480), as in step 2 of reaction sequence 92.
2. 2-Dehydropantoate <=> (R)-Pantoate. Reaction R02472. No gene is listed for this step.
3. New starting compound: Spermine <=> 3-Aminopropanal. Spermine + Oxygen + H2O <=> Spermidine + 3-Aminopropanal + Hydrogen peroxide (R09076, EC 1.5.3.16, 1.5.3.17). Catalysed by spermine oxidase: 126605093, 126605655; polyamine oxidase: 126589045, 126628380; polyamine oxidase: 126582117, 126583428, 126611129, 126612521.
4. 3-Aminopropanal <=> beta-Alanine. 3-Aminopropanal + NAD+ + H2O <=> beta-Alanine + NADH + H+ (R00904, EC 1.2.1.3). Catalysed by aldehyde dehydrogenase (NAD+): 126585977, 126595990, 126600749, 126602230, 126602231, 126603976, 126604064, 126626217, 126632808; aldehyde dehydrogenase family 7 member A1: 126604407, 126607185.
5. (R)-Pantoate + beta-Alanine <=> Pantothenate. Reaction R02473 (126586185), as in step 5 of reaction sequence 92.

[Reaction sequence 95 (genes listed for only part of it)]
1. Ammonia <=> L-Glutamine. ATP + L-Glutamate + Ammonia <=> ADP + Orthophosphate + L-Glutamine (R00253, EC 6.3.1.2). Catalysed by glutamine synthetase: 126582344, 126595769, 126597535, 126599361, 126606279, 126607000, 126610341.
2. L-Glutamine <=> Carbamoyl phosphate. 2 ATP + L-Glutamine + HCO3- + H2O <=> 2 ADP + Orthophosphate + L-Glutamate + Carbamoyl phosphate (R00575, EC 6.3.5.5). Catalysed by carbamoyl-phosphate synthase large subunit: 126589424; carbamoyl-phosphate synthase small subunit: 126590649, 126616128.
3. Carbamoyl phosphate <=> L-Citrulline. Reaction R01398. No gene is listed for this step.
4. L-Citrulline <=> N-(L-Arginino)succinate. Reaction R01954 (LOC126599462, LOC126627364, LOC126627366), as in step 7 of reaction sequence 89.
5. N-(L-Arginino)succinate <=> L-Arginine. Reaction R01086 (126593412, 126600082), as in step 8 of reaction sequence 89.
6. L-Arginine <=> CO2 + Ammonia. Reaction R13308. No gene is listed for this step.

[Reaction sequence 96 (genes listed for only part of it)]
1. L-Methionine <=> S-Adenosyl-L-methionine. Reaction R00177 (LOC126582638, LOC126592468, LOC126594093, LOC126596202, LOC126607416, LOC126611319, LOC126618507, LOC126619494), as in step 1 of reaction sequence 11.
2. S-Adenosyl-L-methionine <=> S-Adenosyl-L-homocysteine. S-Adenosyl-L-methionine + DNA cytosine <=> S-Adenosyl-L-homocysteine + 5-Methylcytosine in DNA (R04858, EC 2.1.1.37). Catalysed by DNA (cytosine-5)-methyltransferase 1: LOC126588443 (126588443), LOC126604995 (126604995), LOC126609277 (126609277), LOC126615636 (126615636), LOC126625261 (126625261); DNA (cytosine-5)-methyltransferase 3: LOC126593285 (126593285), LOC126619004 (126619004).
3. S-Adenosyl-L-homocysteine <=> L-Homocysteine. S-Adenosyl-L-homocysteine + H2O <=> Adenosine + L-Homocysteine (R00192, EC 3.13.2.1). Catalysed by adenosylhomocysteinase: 126596369, 126618703.
4. L-Serine + L-Homocysteine <=> L-Cystathionine. Reaction R01290. No gene is listed for this step.

[Reaction sequence 97 (genes listed for only part of it)]
1. 1-Phosphatidyl-D-myo-inositol <=> 1-Phosphatidyl-1D-myo-inositol 4-phosphate. ATP + 1-Phosphatidyl-D-myo-inositol <=> ADP + 1-Phosphatidyl-1D-myo-inositol 4-phosphate (R03361, EC 2.7.1.67). Catalysed by phosphatidylinositol 4-kinase A: 126587541; phosphatidylinositol 4-kinase B: LOC126582262 (126582262), LOC126611469 (126611469).
2. 1-Phosphatidyl-1D-myo-inositol 4-phosphate <=> 1-Phosphatidyl-D-myo-inositol 4,5-bisphosphate. ATP + 1-Phosphatidyl-1D-myo-inositol 4-phosphate <=> ADP + 1-Phosphatidyl-D-myo-inositol 4,5-bisphosphate (R03469, EC 2.7.1.68). Catalysed by 1-phosphatidylinositol-4-phosphate 5-kinase: 126587489, PIP5K5 (126598685), 126605811, 126627982, 126632369.
3. 1-Phosphatidyl-D-myo-inositol 4,5-bisphosphate <=> D-myo-Inositol 1,4,5-trisphosphate. 1-Phosphatidyl-D-myo-inositol 4,5-bisphosphate + H2O <=> D-myo-Inositol 1,4,5-trisphosphate + 1,2-Diacyl-sn-glycerol (R03435, EC 3.1.4.11). Catalysed by phosphatidylinositol phospholipase C, delta: 126589007, 126616546, 126623000.
4. D-myo-Inositol 1,4,5-trisphosphate <=> 1D-myo-Inositol 1,3,4,5-tetrakisphosphate. Reaction R03433. No gene is listed for this step.

[Reaction sequence 98 (genes listed for only part of it)]
1. D-Ribulose 5-phosphate <=> D-Arabinose 5-phosphate. D-Arabinose 5-phosphate <=> D-Ribulose 5-phosphate (R01530, EC 5.3.1.13). Catalysed by arabinose-5-phosphate isomerase: 126585399, 126623403.
2. D-Arabinose 5-phosphate <=> 3-Deoxy-D-manno-octulosonate 8-phosphate. 3-Deoxy-D-manno-octulosonate 8-phosphate + Orthophosphate <=> Phosphoenolpyruvate + D-Arabinose 5-phosphate + H2O (R03254, EC 2.5.1.55). Catalysed by 2-dehydro-3-deoxyphosphooctonate aldolase (KDO 8-P synthase): 126586790, 126624602, 126624604.
3. 3-Deoxy-D-manno-octulosonate 8-phosphate <=> 3-Deoxy-D-manno-octulosonate. Reaction R03350. No gene is listed for this step.
4. 3-Deoxy-D-manno-octulosonate <=> CMP-3-deoxy-D-manno-octulosonate. CTP + 3-Deoxy-D-manno-octulosonate <=> Diphosphate + CMP-3-deoxy-D-manno-octulosonate (R03351, EC 2.7.7.38). Catalysed by 3-deoxy-manno-octulosonate cytidylyltransferase (CMP-KDO synthetase): 126589469, 126615360.

[Reaction sequence 99 (genes listed for only part of it)]
1. L-Aspartate <=> Iminoaspartate. L-Aspartate + Oxygen <=> Iminoaspartate + Hydrogen peroxide (R00481, EC 1.4.3.16). Catalysed by L-aspartate oxidase: 126583536, 126610575.
2. Iminoaspartate <=> Quinolinate. Reaction R04292. No gene is listed for this step.
3. Quinolinate <=> Nicotinate D-ribonucleotide. Nicotinate D-ribonucleotide + Diphosphate + CO2 <=> Quinolinate + 5-Phospho-alpha-D-ribose 1-diphosphate (R03348, EC 2.4.2.19). Catalysed by nicotinate-nucleotide pyrophosphorylase (carboxylating): QPT (126607396).
4. Nicotinate D-ribonucleotide <=> Deamino-NAD+. Reaction R03005. No gene is listed for this step.
5. Deamino-NAD+ <=> NAD+. ATP + Deamino-NAD+ + L-Glutamine + H2O <=> AMP + Diphosphate + NAD+ + L-Glutamate (R00257, EC 6.3.5.1). Catalysed by NAD+ synthase (glutamine-hydrolysing): LOC126598698 (126598698), LOC126626874 (126626874).

[Reaction sequence 100 (genes listed for only part of it)]
1. Glycine + Lipoylprotein <=> [Protein]-S8-aminomethyldihydrolipoyllysine + CO2. Reaction R03425. No gene is listed for this step.
2. [Protein]-S8-aminomethyldihydrolipoyllysine + Tetrahydrofolate <=> Dihydrolipoylprotein + 5,10-Methylenetetrahydrofolate + Ammonia (R04125, EC 2.1.2.10). Catalysed by glycine cleavage system T protein (aminomethyltransferase): LOC126586420, LOC126621604.
3. Dihydrolipoylprotein <=> Lipoylprotein. Dihydrolipoylprotein + NAD+ <=> Lipoylprotein + NADH + H+ (R03815, EC 1.8.1.4). Catalysed by dihydrolipoyl dehydrogenase: MTLPD2, LOC126596626, LOC126607044, LOC126608458.
4. From the substrate of step 2: Glycine + Tetrahydrofolate <=> Ammonia + 5,10-Methylenetetrahydrofolate. Reaction R01221 (MTLPD2, LOC126596626, LOC126607044, LOC126608458, LOC126586420, LOC126621604, 126586039, 126622174), as in step 10 of reaction sequence 79.

[Reaction sequence 101 (genes listed for only part of it)]
1. D-Galactose <=> alpha-D-Galactose (R10619, EC 5.1.3.3). Catalysed by aldose 1-epimerase: LOC126599456 (126599456), LOC126599855 (126599855), LOC126611486 (126611486), LOC126626928 (126626928).
2. alpha-D-Galactose <=> alpha-D-Galactose 1-phosphate. Reaction R01092. No gene is listed for this step.
3. alpha-D-Galactose 1-phosphate + UDP-glucose <=> UDP-alpha-D-galactose + D-Glucose 1-phosphate. UDP-glucose + alpha-D-Galactose 1-phosphate <=> D-Glucose 1-phosphate + UDP-alpha-D-galactose (R00955, EC 2.7.7.12). Catalysed by UDPglucose--hexose-1-phosphate uridylyltransferase: 126593097.
4. UDP-alpha-D-galactose <=> UDP-glucose. UDP-glucose <=> UDP-alpha-D-galactose (R00291, EC 5.1.3.2). Catalysed by UDP-glucose 4-epimerase: LOC126600766 (126600766), LOC126618512 (126618512), LOC126626730 (126626730).

[Reaction sequence 102 (genes listed for only part of it)]
1. Keratan sulfate <=> (Gal)2 (GlcNAc)2 (S)3. Reaction R07805. No gene is listed for this step.
2. (Gal)2 (GlcNAc)2 (S)3 <=> (Gal)2 (GlcNAc)2 (S)2. Reaction R07806. No gene is listed for this step.
3. (Gal)2 (GlcNAc)2 (S)2 <=> (Gal)1 (GlcNAc)2 (S)2. G01977 + H2O <=> G13073 + D-Galactose (R07807, EC 3.2.1.23). Catalysed by beta-galactosidase: BGAL17 (126634361).
4. (Gal)1 (GlcNAc)2 (S)2 <=> (Gal)1 (GlcNAc)2 (S)1. Reaction R07808. No gene is listed for this step.
5. (Gal)1 (GlcNAc)2 (S)1 <=> (Gal)1 (GlcNAc)1 (S)1. G13074 + H2O <=> G01391 + N-Acetyl-D-glucosamine (R07809, EC 3.2.1.52). Catalysed by hexosaminidase: HEXO2 (126584514), 126622899, 126629483.
- Alternative to steps 4-5: (Gal)1 (GlcNAc)2 (S)2 <=> (Gal)1 (GlcNAc)1 (S)1. G13073 + H2O <=> G01391 + N-Acetyl-D-glucosamine 6-sulfate (R07810, EC 3.2.1.52). Catalysed by hexosaminidase: HEXO2, 126622899, 126629483.

[Reaction sequence 103 (genes listed for only part of it)]
1. Acetyl-CoA <=> Malonyl-CoA. ATP + Acetyl-CoA + HCO3- <=> ADP + Orthophosphate + Malonyl-CoA (R00742, EC 6.4.1.2). Catalysed by acetyl-CoA carboxylase, biotin carboxylase subunit: 126595826, 126602596, 126608252, 126620794; acetyl-CoA carboxylase carboxyl transferase subunit alpha: 126592894, 126618810; acetyl-CoA carboxylase carboxyl transferase subunit beta: accD (71712437); acetyl-CoA carboxylase biotin carboxyl carrier protein: 126582214, 126610446; acetyl-CoA carboxylase / biotin carboxylase 1: 126602453, 126631770.
2. Malonyl-CoA <=> Malonyl-[acyl-carrier protein]. Reaction R01626. No gene is listed for this step.
3. From the substrate of step 1: Acetyl-CoA <=> Acetyl-[acyl-carrier protein]. Reaction R01624. No gene is listed for this step.

The pathway described above: Metabolic pathways - Malus sylvestris (European crab apple)
KEGG pathway msyl01100
